Lipoic acid metabolism - Streptomyces sp. SM17
KEGG pathway stsm00785
Organism: Streptomyces sp. SM17 (Prokaryotes > Bacteria > Actinomycetota > Streptomyces)
Projected from a reference pathway through KEGG orthologs, so not all of it need apply to this organism.
Only part of this genome's gene assignments is listed here.
Class: Metabolism > Metabolism of cofactors and vitamins

## Pyruvate oxidation, pyruvate => acetyl-CoA (module M00307, complete in this genome)
1. Pyruvate + Thiamin diphosphate => 2-(alpha-Hydroxyethyl)thiamine diphosphate. Pyruvate + Thiamin diphosphate <=> 2-(alpha-Hydroxyethyl)thiamine diphosphate + CO2 (R00014, EC 1.2.4.1). Catalysed by pyruvate dehydrogenase E1 component: aceE (B9S66_06335), aceE (B9S66_07215).
2. 2-(alpha-Hydroxyethyl)thiamine diphosphate + Enzyme N6-(lipoyl)lysine <=> [Dihydrolipoyllysine-residue acetyltransferase] S-acetyldihydrolipoyllysine + Thiamin diphosphate (R03270, EC 1.2.4.1). Catalysed by pyruvate dehydrogenase E1 component: aceE.
3. [Dihydrolipoyllysine-residue acetyltransferase] S-acetyldihydrolipoyllysine => Acetyl-CoA + Enzyme N6-(dihydrolipoyl)lysine. Acetyl-CoA + Enzyme N6-(dihydrolipoyl)lysine <=> CoA + [Dihydrolipoyllysine-residue acetyltransferase] S-acetyldihydrolipoyllysine (R02569, EC 2.3.1.12). Catalysed by pyruvate dehydrogenase E2 component (dihydrolipoyllysine-residue acetyltransferase): sucB (B9S66_06325).
- Alternative to steps 1-3: Pyruvate => Acetyl-CoA. Pyruvate + CoA + NAD+ <=> Acetyl-CoA + CO2 + NADH + H+ (R00209, EC 1.2.1.104). Catalysed by pyruvate dehydrogenase E1 component: aceE; dihydrolipoyl dehydrogenase: lpdA (B9S66_06320), lpdA (B9S66_26450); pyruvate dehydrogenase E2 component (dihydrolipoyllysine-residue acetyltransferase): sucB.
4. Enzyme N6-(dihydrolipoyl)lysine <=> Enzyme N6-(lipoyl)lysine. Enzyme N6-(dihydrolipoyl)lysine + NAD+ <=> Enzyme N6-(lipoyl)lysine + NADH + H+ (R07618, EC 1.8.1.4). Catalysed by dihydrolipoyl dehydrogenase: lpdA.

## Glycine cleavage system (module M00621, partly present)
1. Glycine + Lipoylprotein => [Protein]-S8-aminomethyldihydrolipoyllysine + CO2. Reaction R03425.
2. [Protein]-S8-aminomethyldihydrolipoyllysine + Tetrahydrofolate <=> Dihydrolipoylprotein + 5,10-Methylenetetrahydrofolate + Ammonia (R04125, EC 2.1.2.10). Catalysed by glycine cleavage system T protein (aminomethyltransferase): gcvT (B9S66_23000).
3. Dihydrolipoylprotein <=> Lipoylprotein. Dihydrolipoylprotein + NAD+ <=> Lipoylprotein + NADH + H+ (R03815, EC 1.8.1.4). Catalysed by dihydrolipoyl dehydrogenase: lpdA.
4. From the substrate of step 2: Glycine + Tetrahydrofolate => Ammonia + 5,10-Methylenetetrahydrofolate. Glycine + Tetrahydrofolate + NAD+ <=> 5,10-Methylenetetrahydrofolate + Ammonia + CO2 + NADH + H+ (R01221, EC 1.4.1.27). Catalysed by dihydrolipoyl dehydrogenase: lpdA; glycine cleavage system T protein (aminomethyltransferase): gcvT; glycine cleavage system H protein: gcvH (B9S66_22995).

## Further reactions
- 2-Oxoglutarate + Thiamin diphosphate => 3-Carboxy-1-hydroxypropyl-ThPP. 2-Oxoglutarate + Thiamin diphosphate <=> 3-Carboxy-1-hydroxypropyl-ThPP + CO2 (R00621, EC 1.2.4.2). Catalysed by multifunctional 2-oxoglutarate metabolism enzyme: kgd (B9S66_22160).
- 3-Carboxy-1-hydroxypropyl-ThPP + Enzyme N6-(lipoyl)lysine <=> [Dihydrolipoyllysine-residue succinyltransferase] S-succinyldihydrolipoyllysine + Thiamin diphosphate (R03316, EC 1.2.4.2). Catalysed by multifunctional 2-oxoglutarate metabolism enzyme: kgd.
- Links Thiamin diphosphate + 3-Methyl-2-oxobutanoic acid and 2-Methyl-1-hydroxypropyl-ThPP. 3-Methyl-2-oxobutanoic acid + Thiamin diphosphate <=> 2-Methyl-1-hydroxypropyl-ThPP + CO2 (R07599, EC 1.2.4.4). Catalysed by 2-oxoisovalerate dehydrogenase E1 component subunit alpha: pdhA (B9S66_14470), pdhA (B9S66_14535).
- Links 2-Methyl-1-hydroxypropyl-ThPP + Enzyme N6-(lipoyl)lysine and Thiamin diphosphate + [Dihydrolipoyllysine-residue (2-methylpropanoyl)transferase] S-(2-methylpropanoyl)dihydrolipoyllysine. 2-Methyl-1-hydroxypropyl-ThPP + Enzyme N6-(lipoyl)lysine <=> [Dihydrolipoyllysine-residue (2-methylpropanoyl)transferase] S-(2-methylpropanoyl)dihydrolipoyllysine + Thiamin diphosphate (R07600, EC 1.2.4.4). Catalysed by 2-oxoisovalerate dehydrogenase E1 component subunit alpha: pdhA.
- Links Thiamin diphosphate + 4-Methyl-2-oxopentanoate and 3-Methyl-1-hydroxybutyl-ThPP. 4-Methyl-2-oxopentanoate + Thiamin diphosphate <=> 3-Methyl-1-hydroxybutyl-ThPP + CO2 (R07601, EC 1.2.4.4). Catalysed by 2-oxoisovalerate dehydrogenase E1 component subunit alpha: pdhA.
- Links 3-Methyl-1-hydroxybutyl-ThPP + Enzyme N6-(lipoyl)lysine and Thiamin diphosphate + [Dihydrolipoyllysine-residue (2-methylpropanoyl)transferase] S-(3-methylbutanoyl)dihydrolipoyllysine. 3-Methyl-1-hydroxybutyl-ThPP + Enzyme N6-(lipoyl)lysine <=> [Dihydrolipoyllysine-residue (2-methylpropanoyl)transferase] S-(3-methylbutanoyl)dihydrolipoyllysine + Thiamin diphosphate (R07602, EC 1.2.4.4). Catalysed by 2-oxoisovalerate dehydrogenase E1 component subunit alpha: pdhA.
- Links Thiamin diphosphate + (S)-3-Methyl-2-oxopentanoic acid and 2-Methyl-1-hydroxybutyl-ThPP. (S)-3-Methyl-2-oxopentanoic acid + Thiamin diphosphate <=> 2-Methyl-1-hydroxybutyl-ThPP + CO2 (R07603, EC 1.2.4.4). Catalysed by 2-oxoisovalerate dehydrogenase E1 component subunit alpha: pdhA.
- Links 2-Methyl-1-hydroxybutyl-ThPP + Enzyme N6-(lipoyl)lysine and Thiamin diphosphate + [Dihydrolipoyllysine-residue (2-methylpropanoyl)transferase] S-(2-methylbutanoyl)dihydrolipoyllysine. 2-Methyl-1-hydroxybutyl-ThPP + Enzyme N6-(lipoyl)lysine <=> [Dihydrolipoyllysine-residue (2-methylpropanoyl)transferase] S-(2-methylbutanoyl)dihydrolipoyllysine + Thiamin diphosphate (R07604, EC 1.2.4.4). Catalysed by 2-oxoisovalerate dehydrogenase E1 component subunit alpha: pdhA.
- [Dihydrolipoyllysine-residue succinyltransferase] S-succinyldihydrolipoyllysine => Succinyl-CoA + Enzyme N6-(dihydrolipoyl)lysine. Succinyl-CoA + Enzyme N6-(dihydrolipoyl)lysine <=> CoA + [Dihydrolipoyllysine-residue succinyltransferase] S-succinyldihydrolipoyllysine (R02570, EC 2.3.1.61). Catalysed by multifunctional 2-oxoglutarate metabolism enzyme: kgd.
- (R)-Lipoate => Lipoyl-AMP. ATP + (R)-Lipoate <=> Diphosphate + Lipoyl-AMP (R07770, EC 6.3.1.20). Catalysed by lipoate---protein ligase: B9S66_27220.
- Octanoic acid => [Lipoyl-carrier protein E2]-N6-octanoyl-L-lysine. ATP + Octanoic acid + Lipoyl-carrier protein E2 <=> [Lipoyl-carrier protein E2]-N6-octanoyl-L-lysine + AMP + Diphosphate (R12429, EC 6.3.1.20). Catalysed by lipoate---protein ligase: B9S66_27220.
- (R)-Lipoate => Lipoylprotein. ATP + (R)-Lipoate + Glycine cleavage system H <=> Lipoylprotein + AMP + Diphosphate (R12433, EC 6.3.1.20). Catalysed by lipoate---protein ligase: B9S66_27220.
- Dihydrolipoate => Dihydrolipoyl-AMP. ATP + Dihydrolipoate <=> Dihydrolipoyl-AMP + Diphosphate (R12434). Catalysed by lipoate---protein ligase: B9S66_27220.
- (R)-Lipoate => Enzyme N6-(lipoyl)lysine. ATP + (R)-Lipoate + Lipoyl-carrier protein E2 <=> Enzyme N6-(lipoyl)lysine + AMP + Diphosphate (R12449, EC 6.3.1.20). Catalysed by lipoate---protein ligase: B9S66_27220.

## Modules complete in this genome
- Pyruvate oxidation, pyruvate => acetyl-CoA (M00307)
